A KEGG organism pathway
Organism: Dermochelys coriacea (leatherback sea turtle) (Eukaryotes > Animals > Reptiles > Testudines)
Genes are placed on KEGG's reference pathway by orthology. The organism may not use every step.

[Reactions]
* Sulfate => Adenylyl sulfate. ATP + Sulfate <=> Diphosphate + Adenylyl sulfate (R00529, EC 2.7.7.4). Catalysed by 3'-phosphoadenosine 5'-phosphosulfate synthase: PAPSS1 (119854623), PAPSS2 (119859278).
* Adenylyl sulfate => 3'-Phosphoadenylyl sulfate. ATP + Adenylyl sulfate <=> ADP + 3'-Phosphoadenylyl sulfate (R00509, EC 2.7.1.25). Catalysed by 3'-phosphoadenosine 5'-phosphosulfate synthase: PAPSS1, PAPSS2.

The pathway described above: Sulfur cycle - Dermochelys coriacea (leatherback sea turtle)
KEGG pathway dcc01320
Class: Pathway map
